EMBL GEMs Pseudoflavonifractor capillosus ATCC 29799, a genome-scale metabolic model of Pseudoflavonifractor capillosus ATCC 29799: subsystems with one or two reactions
The model file names no subsystems; reactions are grouped by the subsystem or pathway that their identifiers have in BiGG, VMH, KEGG or MetaCyc, so a group may be only a fragment of its pathway.

Pyruvate Met
- Acetyl phosphate + H2O => Acetate + H+ + Phosphate in the cytosol. Acylphosphatase (2) (EC 3.6.1.7), encoded by WP_040646383.1.

IMP Biosynthesis
- 5-amino-1-(5-phospho-D-ribosyl)imidazole + CO2 <=> 5-amino-1-(5-phospho-D-ribosyl)imidazole-4-carboxylate + H+ in the cytosol. Phosphoribosylaminoimidazole carboxylase (EC 4.1.1.21), encoded by WP_040647732.1.

Glycerolipid metabolism
- D-Glyceraldehyde + H+ + NADPH => Glycerol + NADP+ in the cytosol. Alcohol dehydrogenase  glycerol  NADP (EC 1.1.1.72), encoded by WP_006571588.1 or WP_040646651.1.
- D-Glyceraldehyde + H2O + NAD+ => (R)-Glycerate + 2 H+ + NADH in the cytosol. D-Glyceraldehyde dehydrogenase (EC 1.2.1.3), encoded by WP_006571090.1.

1 2 Propanediol Catabolism
- H+ + NADH + Propanal <=> NAD+ + 1-Propanol in the cytosol. Alcohol dehydrogenase Propanal (EC 1.1.1.202), encoded by WP_006570659.1.

Tryptophan metabolism
- H2O + NAD+ + Indole 3 acetaldehyde => 2 H+ + NADH + Indole 3 acetate in the cytosol. Aldehyde dehydrogenase (indole-3-acetaldehyde, NAD) (EC 1.2.1.3), encoded by WP_006571090.1.
- 2-Oxoglutarate + L-Tryptophan <=> L-Glutamate + Indolepyruvate in the cytosol. Tryptophan transaminase (EC 2.6.1.27), encoded by WP_006571159.1 or WP_006573914.1 or WP_006574112.1.

Purine metabolism
- Allantoin [extracellular space] + H+ [extracellular space] <=> Allantoin [cytosol] + H+ [cytosol]. Allantoin transport in via proton symport, no gene assigned.

Glycine, serine and threonine metabolism
- Betaine aldehyde + H2O + NAD+ => Glycine betaine + 2 H+ + NADH in the cytosol. Betaine-aldehyde dehydrogenase (EC 1.2.1.8), no gene assigned.

Starch and sucrose metabolism
- H2O + Cellobiose => 2 D-Glucose in the cytosol. Beta-glucosidase (EC 3.2.1.74), encoded by WP_083870364.1.
- H2O + Maltose => 2 D-Glucose in the cytosol. Alpha glucosidase (EC 3.2.1.20), encoded by WP_006573206.1.

Oxidative Phosphorylation
- ATP [cytosol] + H2O [cytosol] + Calcium [extracellular space] => ADP [cytosol] + Calcium [cytosol] + H+ [cytosol] + Phosphate [cytosol]. Calcium transport via ABC system (EC 3.6.3.8), encoded by WP_006570881.1.
- H+ + NADPH + Oxidized thioredoxin => NADP+ + Reduced thioredoxin in the cytosol. Thioredoxin reductase (NADPH) (EC 1.8.1.9), encoded by WP_006571058.1 or WP_006571776.1 or WP_040648007.1.

Cellulose Metabolism
- 2 H2O + Cellulose (n=6 repeating units) => 3 Cellobiose in the cytosol. Celluase, no gene assigned.

Other Amino Acid Metabolism
- Choline + NAD+ => Betaine aldehyde + H+ + NADH in the cytosol. Choline dehydrogenase (EC 1.1.1.1), encoded by WP_040647233.1.

Alternate Carbon and Nitrogen source, Amines and Polyamines Metabolism
- H2O + Choline sulfate => Choline + H+ + Sulfate in the cytosol. CHOLINE-SULFATASE-RXN (EC 3.1.6.6), encoded by WP_006575296.1.

Polyprenyl Metabolism
- Farnesyl diphosphate + 7 Isopentenyl diphosphate => 7 Diphosphate + All trans Decaprenyl diphosphate in the cytosol. Decaprenyl synthase (EC 2.5.1.91), encoded by WP_006574530.1.
- Isopentenyl diphosphate + All trans Decaprenyl diphosphate => Diphosphate + Undecaprenyl diphosphate in the cytosol. Undecaprenyl-diphosphate synthase, encoded by WP_006574530.1.

Fatty Acid Degradation
- ATP + CoA + Tetradecanoate (n-C14:0) => AMP + Diphosphate + Tetradecanoyl-CoA (n-C14:0CoA) in the cytosol. Fatty acid  CoA ligase  tetradecanoate, encoded by WP_006575223.1.

Phosphate and sulfur
- O2 + Taurine + Flavin mononucleotide reduced => FMN + H+ + H2O + Sulfite + Aminoacetaldehyde in the cytosol. FMN dependent monooxygenase  taurine, encoded by WP_006574271.1.

Membrane bioenergetics
- FMN + H+ + NADPH => NADP+ + Flavin mononucleotide reduced in the cytosol. FMN reductase  NADPH dependent, no gene assigned.

Galactose metabolism
- Alpha-D-Galactose 1-phosphate + H+ + UTP <=> Diphosphate + UDPgalactose in the cytosol. Galactose 1 phosphate uridylyltransferase (EC 2.7.7.64), encoded by WP_006575139.1.

Putative Transporters
- D-Glucarate [extracellular space] + H+ [extracellular space] <=> D-Glucarate [cytosol] + H+ [cytosol]. D-glucarate transport via proton symport, reversible, no gene assigned.
- 4-Aminobutanoate [cytosol] + L-Glutamate [extracellular space] <=> L-Glutamate [cytosol] + 4-Aminobutanoate [extracellular space]. 4-aminobutyrate/glutamate antiport, no gene assigned.

Glucan Metabolism
- 3 H2O + Beta-1,3/1,4-glucan (Barley, n=4, Glc beta1->3,4 Glc) => 4 D-Glucose in the cytosol. Glucan hydrolysis by beta-1,4- and beta-1,3 glucosidase, encoded by WP_083870364.1.
- 5 H2O + Beta-1,3/1,4-glucan (Barley, n=6, Glc beta1->3,4 Glc) => 6 D-Glucose in the cytosol. Glucan hydrolysis by beta-1,4- and beta-1,3 glucosidase, encoded by WP_083870364.1.

DGLU transport
- H+ [extracellular space] + D-Glutamate [extracellular space] => D-Glutamate [cytosol] + H+ [cytosol]. D glutamate transport in via proton symport, no gene assigned.

Glyoxylate Metabolism
- ATP + (R)-Glycerate => 3-Phospho-D-glycerate + ADP + H+ in the cytosol. Glycerate kinase (EC 2.7.1.31), encoded by WP_040647777.1.

Calvin cycle/Pentose phosphate pathway
- (R)-S-Lactoylglutathione <=> Reduced glutathione + Methylglyoxal in the cytosol. Glyoxalase I; Ni-dependent (EC 4.4.1.5), no gene assigned.

Glutathione metabolism
- Reduced glutathione + H2O => Cys-Gly + L-Glutamate in the cytosol. Glutathione hydralase (periplasmic) (EC 3.4.19, 3.4.19.13), no gene assigned.

Nitrite metabolism
- 2 H+ + NADH + Hydroxylamine => H2O + NAD+ + Ammonium in the cytosol. Hydroxylamine reductase (EC 1.7.99.1), encoded by WP_040647787.1.

Laminarine Metabolism
- H2O + Laminaribiose => 2 D-Glucose in the cytosol. Laminaribiase, encoded by WP_083870364.1.

Photosynthesis
- H+ + NADPH + 0.5 O2 => H2O + NADP+ in the cytosol. Mehler reaction (EC 1.6.3.2), encoded by WP_006574751.1 or WP_006575242.1.

Inositol phosphate metabolism
- D-Glucose 6-phosphate => 1D-myo-Inositol 1-phosphate in the cytosol. Myo Inositol 1 phosphate synthase (EC 5.5.1.4), no gene assigned.

Nicotinate and nicotinamide metabolism
- H+ + Nicotinate + 5-Phospho-alpha-D-ribose 1-diphosphate => Nicotinate D-ribonucleotide + Diphosphate in the cytosol. NAPRTase (EC 2.4.2.11), encoded by WP_006572906.1.

Biomass and maintenance functions
- ATP + H2O => ADP + H+ + Phosphate in the cytosol. Nucleoside-triphosphatase (ATP) (EC 3.6.4.9), encoded by WP_006571968.1 or WP_006572069.1 or WP_006572507.1.
- ATP + H2O => ADP + H+ + Phosphate in the cytosol. ATP maintenance requirement (EC 3.6.1.15, 3.6.1.3, 3.6.1.5), spontaneous (no gene).

Nitrate Reduction Pathway
- 5 H+ + Nitrite + 2 Ferredoxin (reduced form 4:2) => H2O + 2 Ferredoxin (oxidized form 4:2) + Hydroxylamine in the cytosol. Nitrite Reductase (hydroxylamine forming), no gene assigned.

Sulfur metabolism
- H2O + 3'-Phosphoadenylyl sulfate => 2 H+ + Adenosine 3',5'-bisphosphate + Sulfate in the cytosol. PAPSSH (EC 3.6.2.2), no gene assigned.

TCA cycle
- ATP + Bicarbonate + Pyruvate => ADP + H+ + Oxaloacetate + Phosphate in the cytosol. Pyruvate carboxylase (EC 6.4.1.1), encoded by WP_083870350.1.
- NAD+ + Dihydrolipoamide => H+ + NADH + Lipoamide in the cytosol. Pyruvate dehydrogenase (dihydrolipoamide dehydrogenase) reversible (EC 1.8.1.4), encoded by WP_006572026.1.

Gluconeogenesis
- H+ + Pyruvate + Lipoamide => CO2 + S-Acetyldihydrolipoamide in the cytosol. Pyruvate dehydrogenase (lipoamide) (EC 1.2.4.1), no gene assigned.
- CoA + S-Acetyldihydrolipoamide <=> Acetyl-CoA + Dihydrolipoamide in the cytosol. Pyruvate dehydrogenase (dihydrolipoamide) reversible (EC 2.3.1.12), no gene assigned.

Respiration
- ATP + Diphosphate => ADP + Inorganic triphosphate in the cytosol. Polyphosphate kinase, encoded by WP_006573481.1.

Vitamin B6 metabolism
- O2 + Pyridoxine => Hydrogen peroxide + Pyridoxal in the cytosol. Pyridoxine oxidase (EC 1.4.3.5), encoded by WP_006574662.1.

Raffinose Metabolism
- H2O + Raffinose => D-Fructose + Melibiose in the cytosol. Raffinose hydrolyzing enzyme (EC 3.2.1.26), encoded by WP_006571674.1.

Pentose and glucuronate interconversions
- H+ [extracellular space] + Ribitol [extracellular space] => H+ [cytosol] + Ribitol [cytosol]. Ribitol transport in via proton symporter, no gene assigned.
- NAD+ + Ribitol <=> H+ + NADH + D-Ribulose in the cytosol. Ribitol dehydrogenase (EC 1.1.1.56), no gene assigned.

Fructose and mannose metabolism
- H+ [extracellular space] + L-Rhamnose [extracellular space] => H+ [cytosol] + L-Rhamnose [cytosol]. L-rhamnose transport via proton symport, no gene assigned.
- NAD+ + D-Sorbitol => D-Fructose + H+ + NADH in the cytosol. D sorbitol dehydrogenase  D fructose producing (EC 1.1.1.15), no gene assigned.

Secondary transporters
- H+ [extracellular space] + D-Sorbitol [extracellular space] => H+ [cytosol] + D-Sorbitol [cytosol]. D sorbitol transport in via proton symport, encoded by WP_006575167.1.

Alanine, aspartate and glutamate metabolism
- Pyruvate + L-Serine <=> L-Alanine + Hydroxypyruvate in the cytosol. Serine-pyruvate aminotransferase (EC 2.6.1.51), no gene assigned.

SUCC transport
- ATP [cytosol] + H2O [cytosol] + Succinate [extracellular space] => ADP [cytosol] + H+ [cytosol] + Phosphate [cytosol] + Succinate [cytosol]. Succinate transport via ABC system, encoded by WP_083870445.1.

SUC transport
- ATP [cytosol] + H2O [cytosol] + Sucrose [extracellular space] => ADP [cytosol] + H+ [cytosol] + Phosphate [cytosol] + Sucrose [cytosol]. Sucrose transport in via ABC transport, no gene assigned.

Cofactor and Prosthetic Group Metabolism
- Hydrogen peroxide + Reduced thioredoxin => 2 H2O + Oxidized thioredoxin in the cytosol. Hydrogen peroxide reductase (thioredoxin) (EC 1.11.1.16), encoded by WP_006575232.1 and WP_006575335.1.

ATP-driven transport
- ATP [cytosol] + H2O [cytosol] + L-Threonine [extracellular space] => ADP [cytosol] + H+ [cytosol] + Phosphate [cytosol] + L-Threonine [cytosol]. L-threonine transport via ABC system, encoded by WP_006571131.1 and WP_006571132.1 and WP_006571135.1 and WP_040646188.1 and WP_083870352.1.

Aminosugar metabolism
- H2O + UDP-N-acetyl-D-glucosamine => N-Acetyl-D-mannosamine + H+ + UDP in the cytosol. UDP-N-acetyl-D-glucosamine 2-epimerase (Hydrolysis) (EC 5.1.3.7), encoded by WP_006574504.1.

Aromatic Compounds Degradation, Toluene Pathway
- H+ + NADH + O2 + Toluene => H2O + NAD+ + Benzyl alcohol in the cytosol. Toluene monooxygenase  pWW0 (EC 1.14.13, 1.14.13.), no gene assigned.

Xylan Metabolism
- 2 H2O + Xylotriose <=> 3 D-Xylose in the cytosol. Exo-xylosidase, encoded by WP_083870364.1.
- H2O + Xylobiose <=> 2 D-Xylose in the cytosol. Exo-xylosidase, encoded by WP_083870364.1.